One subsystem of AGORA2 Campylobacter jejuni subsp jejuni xy259, a genome-scale metabolic model of Campylobacter jejuni subsp jejuni xy259, version 2.01: 11 reactions and 17 genes.

reaction | equation | compartment | EC | gene rule | PMID
3-deoxy-D-arabino-heptulosonate 7-phosphate synthetase | D-Erythrose 4-phosphate + H2O + Phosphoenolpyruvate => 2-Dehydro-3-deoxy-D-arabino-heptonate 7-phosphate + phosphate | cytosol | 4.1.2.15 | unknown genes and CJMHH1_RS04755 | -
3-dehydroquinate synthase | 2-Dehydro-3-deoxy-D-arabino-heptonate 7-phosphate => 3-Dehydroquinate + phosphate | cytosol | 4.2.3.4 | WP_002852978.1 or CJMHH1_RS05515 | -
3-dehydroquinate dehydratase, irreversible | 3-Dehydroquinate => 3-Dehydroshikimate + H2O | cytosol | 4.2.1.10 | CJMHH1_RS04575 or WP_002852001.1 | -
shikimate dehydrogenase | 3-Dehydroshikimate + H+ + NADPH <=> NADP+ + Shikimate | cytosol | 1.1.1.25 | CJMHH1_RS07095 or WP_002858718.1 | -
shikimate kinase | ATP + Shikimate => ADP + H+ + Shikimate 5-phosphate | cytosol | 2.7.1.71 | CJMHH1_RS07005 or WP_002864780.1 | -
3-phosphoshikimate 1-carboxyvinyltransferase | Phosphoenolpyruvate + Shikimate 5-phosphate <=> 5-O-(1-Carboxyvinyl)-3-phosphoshikimate + phosphate | cytosol | 2.5.1.19 | CJMHH1_RS01255 | -
chorismate synthase | 5-O-(1-Carboxyvinyl)-3-phosphoshikimate => chorismate + phosphate | cytosol | 4.2.3.5 | CJMHH1_RS00460 or WP_002851463.1 | -
chorismate mutase | chorismate => Prephenate | cytosol | 5.4.99.5 | - | -
L-arogenate:2-oxoglutarate aminotransferase | L-Arogenate + Oxaloacetate <=> L-aspartate + Prephenate | cytosol | 2.6.1.57 | CJMHH1_RS06655 | -
prephenate dehydratase | H+ + Prephenate => CO2 + H2O + keto-phenylpyruvate | cytosol | 4.2.1.51 | CJMHH1_RS06650 | -
Phenylalanine Transaminase | 2-Oxoglutarate + L-phenylalanine <=> L-glutamate + keto-phenylpyruvate | cytosol | 2.6.1.1, 2.6.1.42, 2.6.1.5, 2.6.1.57, 2.6.1.58, 2.6.1.9 | CJMHH1_RS06655 and (CJMHH1_RS05460 or WP_002858650.1 or CJMHH1_RS06655 or CJMHH1_RS05465) | -

Genes: CJMHH1_RS00460, WP_002851463.1, CJMHH1_RS04755, WP_002852978.1, CJMHH1_RS05515, CJMHH1_RS04575, WP_002852001.1, CJMHH1_RS06655, CJMHH1_RS05460, WP_002858650.1, CJMHH1_RS05465, CJMHH1_RS06650, CJMHH1_RS01255, CJMHH1_RS07095, WP_002858718.1, CJMHH1_RS07005, WP_002864780.1

Subsystem: Phenylalanine metabolism